One subsystem of AGORA2 Enterococcus faecium E6045, a genome-scale metabolic model of Enterococcus faecium E6045, version 2.01: 29 reactions and 42 genes.

1. 6-phospho-beta-glucosidase, EC 3.2.1.86
   Water + Salicin 6-phosphate => 2-(Hydroxymethyl)phenol + D-Glucose 6-phosphate  (cytosol)
   Genes: OMC_RS16565 or OMC_RS10260 or OMC_RS16570 or OMC_RS09045 or OMC_RS19240 or OMC_RS09060
   MetaNetX MNXR68225

2. alpha-D-Glucose 6-phosphate ketol-isomerase, EC 5.3.1.9
   D-Glucose 6-phosphate <=> beta-D-glucose 6-phosphate  (cytosol)
   Genes: OMC_RS15920
   MetaNetX MNXR69084

3. beta-D-Glucose 6-phosphate ketol-isomerase, EC 5.3.1.9
   beta-D-glucose 6-phosphate <=> D-Fructose 6-phosphate  (cytosol)
   Genes: OMC_RS15920
   MetaNetX MNXR82946

4. Phosphofructokinase, EC 2.7.1.11
   ATP + D-Fructose 6-phosphate => ADP + D-Fructose 1,6-bisphosphate + proton  (cytosol)
   Genes: 1138936.3.1114_22.peg
   MetaNetX MNXR102507

5. Fructose-Bisphosphate Aldolase, EC 4.1.2.13
   D-Fructose 1,6-bisphosphate <=> Dihydroxyacetone phosphate + Glyceraldehyde 3-phosphate  (cytosol)
   Genes: 1138936.3.477_5.peg or 1138936.3.839_5.peg
   Rhea 14732; KEGG R01068; MetaNetX MNXR99459

6. Triose-Phosphate Isomerase, EC 5.3.1.1
   Dihydroxyacetone phosphate <=> Glyceraldehyde 3-phosphate  (cytosol)
   Genes: 1138936.3.2049_45.peg
   KEGG R01015; MetaNetX MNXR104918

7. Glyceraldehyde-3-Phosphate Dehydrogenase, EC 1.2.1.12, 1.2.1.59
   Glyceraldehyde 3-phosphate + Nicotinamide adenine dinucleotide + hydrogenphosphate <=> 3-Phospho-D-glyceroyl phosphate + proton + Nicotinamide adenine dinucleotide - reduced  (cytosol)
   Genes: 1138936.3.1397_11.peg or 1138936.3.2051_11.peg
   Rhea 10303; KEGG R01061; MetaNetX MNXR100040

8. Phosphoglycerate Kinase, EC 2.7.2.3
   3-Phospho-D-glycerate + ATP <=> 3-Phospho-D-glyceroyl phosphate + ADP  (cytosol)
   Genes: 1138936.3.2050_30.peg
   Rhea 14804; KEGG R01512; MetaNetX MNXR102538

9. Fructose-Bisphosphatase, EC 3.1.3.11
   D-Fructose 1,6-bisphosphate + Water => D-Fructose 6-phosphate + hydrogenphosphate  (cytosol)
   Genes: 1138936.3.2080_9.peg
   MetaNetX MNXR99465

10. Glucose-6-Phosphate Isomerase, EC 5.3.1.9
   D-Glucose 6-phosphate <=> D-Fructose 6-phosphate  (cytosol)
   Genes: 1138936.3.1833_27.peg
   MetaNetX MNXR102535

11. phosphoglucomutase, EC 5.4.2.2
   beta D-Glucose 1-phosphate <=> beta-D-glucose 6-phosphate  (cytosol)
   Genes: OMC_RS17685 or OMC_RS07685 or OMC_RS10335 or OMC_RS09245 or OMC_RS07260
   MetaNetX MNXR6562

12. Phosphoglucomutase, EC 5.4.2.2, 5.4.2.5, 5.4.2.8
   D-Glucose 1-phosphate <=> D-Glucose 6-phosphate  (cytosol)
   Genes: OMC_RS16555
   KEGG R08639; MetaNetX MNXR102548

13. Salicin 6 phosphate glucohydrolase, EC 3.2.1.86
   Water + Salicin 6-phosphate => 2-(Hydroxymethyl)phenol + beta-D-glucose 6-phosphate  (cytosol)
   Genes: OMC_RS09060 or OMC_RS19240 or OMC_RS09045 or OMC_RS16570 or OMC_RS16565 or OMC_RS10260
   MetaNetX MNXR54928

14. Arbutin 6-phosphate glucohydrolase, EC 3.2.1.86
   Arbutin 6-phosphate + Water => D-Glucose 6-phosphate + Hydroquinone  (cytosol)
   Genes: OMC_RS10260 or OMC_RS16565 or OMC_RS16570 or OMC_RS09045 or OMC_RS19240 or OMC_RS09060
   MetaNetX MNXR80352

15. Arbutin 6-phosphate glucohydrolase, EC 3.2.1.86
   Arbutin 6-phosphate + Water => beta-D-glucose 6-phosphate + Hydroquinone  (cytosol)
   Genes: OMC_RS16570 or OMC_RS16565 or OMC_RS10260 or OMC_RS19240 or OMC_RS09060 or OMC_RS09045
   MetaNetX MNXR79708

16. Acetyl Coenzyme A Synthetase, EC 6.2.1.1
   Acetate + ATP + Coenzyme A => Acetyl-CoA + AMP + Diphosphate  (cytosol)
   Rhea 23179; KEGG R00235; MetaNetX MNXR95413

17. pyruvate dehydrogenase (dihydrolipoamide) reversible, EC 2.3.1.12
   S-Acetyldihydrolipoamide + Coenzyme A <=> Acetyl-CoA + dihydrolipoamide  (cytosol)
   Genes: OMC_RS13490
   MetaNetX MNXR55828

18. pyruvate dehydrogenase (dihydrolipoamide dehydrogenase), EC 1.8.1.4
   dihydrolipoamide + Nicotinamide adenine dinucleotide => proton + lipoamide + Nicotinamide adenine dinucleotide - reduced  (cytosol)
   Genes: OMC_RS13495 or OMC_RS09725
   MetaNetX MNXR55548

19. alcohol dehydrogenase (ethanol), EC 1.1.1.1, 1.1.1.71
   Ethanol + Nicotinamide adenine dinucleotide <=> Acetaldehyde + proton + Nicotinamide adenine dinucleotide - reduced  (cytosol)
   Genes: OMC_RS08525 or OMC_RS19215
   Rhea 25293; KEGG R00754; MetaNetX MNXR95725

20. 6-phospho-beta-glucosidase, EC 3.2.1.86
   6-Phospho-beta-D-glucosyl-(1,4)-D-glucose + Water => D-Glucose 6-phosphate + D-glucose  (cytosol)
   Genes: OMC_RS16570 or OMC_RS10260 or OMC_RS16565 or OMC_RS09060 or OMC_RS19240 or OMC_RS09045
   MetaNetX MNXR93692

21. aldose 1-epimerase (glucose), reversible, EC 5.1.3.3
   beta D-glucose <=> D-glucose  (cytosol)
   Genes: OMC_RS09395 or OMC_RS09620 or OMC_RS09240
   MetaNetX MNXR93728

22. Hexokinase (D-Glucose:ATP), EC 2.7.1.1, 2.7.1.2
   ATP + D-glucose => ADP + D-Glucose 6-phosphate + proton  (cytosol)
   Genes: OMC_RS15795
   Rhea 17828; KEGG R00299; MetaNetX MNXR100612

23. Enolase, EC 4.2.1.11
   D-Glycerate 2-phosphate <=> Water + Phosphoenolpyruvate  (cytosol)
   Genes: 1138936.3.2048_3.peg
   Rhea 10167; KEGG R00658; MetaNetX MNXR97932

24. Pyruvate Kinase, EC 2.7.1.40
   ADP + proton + Phosphoenolpyruvate => ATP + Pyruvate  (cytosol)
   Genes: 1138936.3.1115_36.peg
   Rhea 18160; KEGG R00200; MetaNetX MNXR103371

25. L-Lactate Dehydrogenase, EC 1.1.1.27
   L-lactate + Nicotinamide adenine dinucleotide <=> proton + Nicotinamide adenine dinucleotide - reduced + Pyruvate  (cytosol)
   Genes: OMC_RS06755 or OMC_RS14225
   Rhea 23447; KEGG R00703; MetaNetX MNXR101040

26. fructose-1-phosphate kinase, EC 2.7.1.56
   ATP + D-Fructose 1-phosphate => ADP + D-Fructose 1,6-bisphosphate + proton  (cytosol)
   Genes: (OMC_RS16370 or OMC_RS15360) and (OMC_RS19750 or OMC_RS16370)
   MetaNetX MNXR2301

27. ATPD-glucose 6-phosphotransferase, EC 2.7.1.1
   ATP + beta D-glucose => ADP + beta-D-glucose 6-phosphate + proton  (cytosol)
   Genes: OMC_RS15795
   MetaNetX MNXR5673

28. Phosphofructokinase, EC 2.7.1.11
   ATP + D-Tagatose 6-phosphate => ADP + proton + D-Tagatose 1,6-biphosphate  (cytosol)
   Genes: ((OMC_RS19750 or OMC_RS16370) and (OMC_RS15360 or OMC_RS16370)) or OMC_RS12055
   MetaNetX MNXR4173

29. Phosphoglycerate Mutase, EC 5.4.2.1, 5.4.2.11, 5.4.2.12
   D-Glycerate 2-phosphate <=> 3-Phospho-D-glycerate  (cytosol)
   Genes: 1138936.3.1681_33.peg or 1138936.3.223_33.peg or 1138936.3.770_33.peg
   Rhea 15904; KEGG R01518; MetaNetX MNXR102547

Genes: OMC_RS16565, OMC_RS10260, OMC_RS16570, OMC_RS09045, OMC_RS19240, OMC_RS09060, OMC_RS08525, OMC_RS19215, 1138936.3.2048_3.peg, 1138936.3.477_5.peg, 1138936.3.839_5.peg, 1138936.3.2080_9.peg, OMC_RS16370, OMC_RS15360, OMC_RS19750, OMC_RS15920, OMC_RS09395, OMC_RS09620, OMC_RS09240, 1138936.3.1397_11.peg, 1138936.3.2051_11.peg, OMC_RS15795, OMC_RS06755, OMC_RS14225, OMC_RS13490, OMC_RS13495, OMC_RS09725, 1138936.3.1114_22.peg, OMC_RS12055, 1138936.3.1833_27.peg, 1138936.3.2050_30.peg, 1138936.3.1681_33.peg, 1138936.3.223_33.peg, 1138936.3.770_33.peg, OMC_RS16555, OMC_RS17685, OMC_RS07685, OMC_RS10335, OMC_RS09245, OMC_RS07260, 1138936.3.1115_36.peg, 1138936.3.2049_45.peg

Subsystem: Glycolysis/gluconeogenesis